Fatty acid synthesis in Bacteroides ovatus SD CC 2a
Subsystem of AGORA2 Bacteroides ovatus SD CC 2a, a genome-scale metabolic model of Bacteroides ovatus SD CC 2a, version 2.01. It holds 115 reactions and 14 genes.

1. 2-methylpropionyl-ACPmalonyl-[acyl-carrier-protein] C-acyltransferase (decarboxylating) (3OAS2M3), EC 2.3.1.41
   2-methylpropionyl-ACP,isobutyryl-ACP + H+ + Malonyl-[acyl-carrier protein] → 4-methyl-3-oxo-pentanoyl-ACP + acyl carrier protein + CO2  (cytosol)
   Genes: (702444.3.peg.1135 and 702444.3.peg.1144 and 702444.3.peg.3158) or (702444.3.peg.2824 and 702444.3.peg.3158)
   MetaNetX MNXR47568

2. 4-methyl-3-oxo-pentanoyl-ACPNADP+ oxidoreductase (3OAR4M5), EC 1.1.1.100
   4-methyl-3-oxo-pentanoyl-ACP + H+ + NADPH ⇌ 4-methyl-3-hydroxy-pentanoyl-ACP + NADP+  (cytosol)
   Genes: (702444.3.peg.1944 and 702444.3.peg.505) or 702444.3.peg.4760
   MetaNetX MNXR27684

3. 4-methyl-3-hydroxy-pentanoyl-ACP hydro-lyase (3HAD4M5), EC 4.2.1.59
   4-methyl-3-hydroxy-pentanoyl-ACP → 4-methyl-trans-pent-2-enoyl-ACP + H2O  (cytosol)
   Genes: 702444.3.peg.3306
   MetaNetX MNXR27685

4. 4-methyl-trans-pent-2-enoyl-ACPNAD+ oxidoreductase (A-specific) (EAR4M5x), EC 1.3.1.9
   4-methyl-trans-pent-2-enoyl-ACP + H+ + NADH → 4-methyl-pentanoyl-ACP + NAD+  (cytosol)
   Genes: 702444.3.peg.3316
   MetaNetX MNXR27719

5. 4-methyl-pentanoyl-ACPmalonyl-[acyl-carrier-protein] C-acyltransferase (decarboxylating) (3OAS4M5), EC 2.3.1.41
   4-methyl-pentanoyl-ACP + H+ + Malonyl-[acyl-carrier protein] → 6-methyl-3-oxo-heptanoyl-ACP + acyl carrier protein + CO2  (cytosol)
   Genes: (702444.3.peg.1135 and 702444.3.peg.1144 and 702444.3.peg.3158) or (702444.3.peg.2824 and 702444.3.peg.3158)
   MetaNetX MNXR47569

6. 6-methyl-3-oxo-heptanoyl-ACPNADP+ oxidoreductase (3OAR6M7), EC 1.1.1.100
   6-methyl-3-oxo-heptanoyl-ACP + H+ + NADPH ⇌ 6-methyl-3-hydroxy-heptanoyl-ACP + NADP+  (cytosol)
   Genes: (702444.3.peg.1944 and 702444.3.peg.505) or 702444.3.peg.4760
   MetaNetX MNXR27688

7. 6-methyl-3-hydroxy-heptanoyl-ACP hydro-lyase (3HAD6M7), EC 4.2.1.59
   6-methyl-3-hydroxy-heptanoyl-ACP → 6-methyl-trans-hept-2-enoyl-ACP + H2O  (cytosol)
   Genes: 702444.3.peg.3306
   MetaNetX MNXR27689

8. 6-methyl-trans-hept-2-enoyl-ACPNAD+ oxidoreductase (A-specific) (EAR6M7x), EC 1.3.1.9
   6-methyl-trans-hept-2-enoyl-ACP + H+ + NADH → 6-methyl-heptanoyl-ACP + NAD+  (cytosol)
   Genes: 702444.3.peg.3316
   MetaNetX MNXR27720

9. 6-methyl-heptanoyl-ACPmalonyl-[acyl-carrier-protein] C-acyltransferase (decarboxylating) (3OAS6M7), EC 2.3.1.41
   6-methyl-heptanoyl-ACP + H+ + Malonyl-[acyl-carrier protein] → 8-methyl-3-oxo-nonanoyl-ACP + acyl carrier protein + CO2  (cytosol)
   Genes: (702444.3.peg.1135 and 702444.3.peg.1144 and 702444.3.peg.3158) or (702444.3.peg.2824 and 702444.3.peg.3158)
   MetaNetX MNXR47570

10. 8-methyl-3-oxo-nonanoyl-ACPNADP+ oxidoreductase (3OAR8M9), EC 1.1.1.100
   8-methyl-3-oxo-nonanoyl-ACP + H+ + NADPH ⇌ 8-methyl-3-hydroxy-nonanoyl-ACP + NADP+  (cytosol)
   Genes: (702444.3.peg.1944 and 702444.3.peg.505) or 702444.3.peg.4760
   MetaNetX MNXR27692

11. 8-methyl-3-hydroxy-nonanoyl-ACP hydro-lyase (3HAD8M9), EC 4.2.1.59
   8-methyl-3-hydroxy-nonanoyl-ACP → 8-methyl-trans-non-2-enoyl-ACP + H2O  (cytosol)
   Genes: 702444.3.peg.3306
   MetaNetX MNXR27693

12. 8-methyl-trans-non-2-enoyl-ACPNAD+ oxidoreductase (A-specific) (EAR8M9x), EC 1.3.1.9
   8-methyl-trans-non-2-enoyl-ACP + H+ + NADH → 8-methyl-nonanoyl-ACP + NAD+  (cytosol)
   Genes: 702444.3.peg.3316
   MetaNetX MNXR27721

13. 8-methyl-nonanoyl-ACPmalonyl-[acyl-carrier-protein] C-acyltransferase (decarboxylating) (3OAS8M9), EC 2.3.1.41
   8-methyl-nonanoyl-ACP + H+ + Malonyl-[acyl-carrier protein] → 10-methyl-3-oxo-undecanoyl-ACP + acyl carrier protein + CO2  (cytosol)
   Genes: (702444.3.peg.1135 and 702444.3.peg.1144 and 702444.3.peg.3158) or (702444.3.peg.2824 and 702444.3.peg.3158)
   MetaNetX MNXR47571

14. 10-methyl-3-oxo-undecanoyl-ACPNADP+ oxidoreductase (3OAR10M11), EC 1.1.1.100
   10-methyl-3-oxo-undecanoyl-ACP + H+ + NADPH ⇌ 10-methyl-3-hydroxy-undecanoyl-ACP + NADP+  (cytosol)
   Genes: (702444.3.peg.1944 and 702444.3.peg.505) or 702444.3.peg.4760
   MetaNetX MNXR27696

15. 10-methyl-3-hydroxy-undecanoyl-ACP hydro-lyase (3HAD10M11), EC 4.2.1.59
   10-methyl-3-hydroxy-undecanoyl-ACP → 10-methyl-trans-undec-2-enoyl-ACP + H2O  (cytosol)
   Genes: 702444.3.peg.3306
   MetaNetX MNXR27697

16. 10-methyl-trans-undec-2-enoyl-ACPNAD+ oxidoreductase (A-specific) (EAR10M11x), EC 1.3.1.9
   10-methyl-trans-undec-2-enoyl-ACP + H+ + NADH → 10-methyl-undecanoyl-ACP + NAD+  (cytosol)
   Genes: 702444.3.peg.3316
   MetaNetX MNXR27722

17. 10-methyl-undecanoyl-ACPmalonyl-[acyl-carrier-protein] C-acyltransferase (decarboxylating) (3OAS10M11), EC 2.3.1.41
   10-methyl-undecanoyl-ACP + H+ + Malonyl-[acyl-carrier protein] → 12-methyl-3-oxo-tridecanoyl-ACP + acyl carrier protein + CO2  (cytosol)
   Genes: (702444.3.peg.1135 and 702444.3.peg.1144 and 702444.3.peg.3158) or (702444.3.peg.2824 and 702444.3.peg.3158)
   MetaNetX MNXR47572

18. 12-methyl-3-oxo-tridecanoyl-ACPNADP+ oxidoreductase (3OAR12M13), EC 1.1.1.100
   12-methyl-3-oxo-tridecanoyl-ACP + H+ + NADPH ⇌ 12-methyl-3-hydroxy-tridecanoyl-ACP + NADP+  (cytosol)
   Genes: (702444.3.peg.1944 and 702444.3.peg.505) or 702444.3.peg.4760
   MetaNetX MNXR27700

19. 12-methyl-3-hydroxy-tridecanoyl-ACP hydro-lyase (3HAD12M13), EC 4.2.1.59
   12-methyl-3-hydroxy-tridecanoyl-ACP → 12-methyl-trans-tridec-2-enoyl-ACP + H2O  (cytosol)
   Genes: 702444.3.peg.3306
   MetaNetX MNXR27701

20. 12-methyl-trans-tridec-2-enoyl-ACPNAD+ oxidoreductase (A-specific) (EAR12M13x), EC 1.3.1.9
   12-methyl-trans-tridec-2-enoyl-ACP + H+ + NADH → 12-methyl-tridecanoyl-ACP + NAD+  (cytosol)
   Genes: 702444.3.peg.3316
   MetaNetX MNXR27723

21. 12-methyl-tridecanoyl-ACPmalonyl-[acyl-carrier-protein] C-acyltransferase (decarboxylating) (3OAS12M13), EC 2.3.1.41
   12-methyl-tridecanoyl-ACP + H+ + Malonyl-[acyl-carrier protein] → 14-methyl-3-oxo-pentadecanoyl-ACP + acyl carrier protein + CO2  (cytosol)
   Genes: (702444.3.peg.1135 and 702444.3.peg.1144 and 702444.3.peg.3158) or (702444.3.peg.2824 and 702444.3.peg.3158)
   MetaNetX MNXR47573

22. 14-methyl-3-oxo-pentadecanoyl-ACPNADP+ oxidoreductase (3OAR14M15), EC 1.1.1.100
   14-methyl-3-oxo-pentadecanoyl-ACP + H+ + NADPH ⇌ 14-methyl-3-hydroxy-pentadecanoyl-ACP + NADP+  (cytosol)
   Genes: (702444.3.peg.1944 and 702444.3.peg.505) or 702444.3.peg.4760
   MetaNetX MNXR27704

23. 14-methyl-3-hydroxy-pentadecanoyl-ACP hydro-lyase (3HAD14M15), EC 4.2.1.59
   14-methyl-3-hydroxy-pentadecanoyl-ACP → 14-methyl-trans-pentadec-2-enoyl-ACP + H2O  (cytosol)
   Genes: 702444.3.peg.3306
   MetaNetX MNXR27705

24. 14-methyl-trans-pentadec-2-enoyl-ACPNAD+ oxidoreductase (A-specific) (EAR14M15x), EC 1.3.1.9
   14-methyl-trans-pentadec-2-enoyl-ACP + H+ + NADH → 14-methyl-pentadecanoyl-ACP + NAD+  (cytosol)
   Genes: 702444.3.peg.3316
   MetaNetX MNXR27724

25. 3-methylbutanoyl-ACPmalonyl-[acyl-carrier-protein] C-acyltransferase (decarboxylating) (3OAS3M4), EC 2.3.1.41
   3-methylbutanoyl-ACP,isovaleryl-ACP + H+ + Malonyl-[acyl-carrier protein] → 5-methyl-3-oxo-hexanoyl-ACP + acyl carrier protein + CO2  (cytosol)
   Genes: (702444.3.peg.1135 and 702444.3.peg.1144 and 702444.3.peg.3158) or (702444.3.peg.2824 and 702444.3.peg.3158)
   MetaNetX MNXR47561

26. 5-methyl-3-oxo-hexanoyl-ACPNADP+ oxidoreductase (3OAR5M6), EC 1.1.1.100
   5-methyl-3-oxo-hexanoyl-ACP + H+ + NADPH ⇌ 5-methyl-3-hydroxy-hexanoyl-ACP + NADP+  (cytosol)
   Genes: (702444.3.peg.1944 and 702444.3.peg.505) or 702444.3.peg.4760
   MetaNetX MNXR27659

27. 5-methyl-3-hydroxy-hexanoyl-ACP hydro-lyase (3HAD5M6), EC 4.2.1.59
   5-methyl-3-hydroxy-hexanoyl-ACP → 5-methyl-trans-hex-2-enoyl-ACP + H2O  (cytosol)
   Genes: 702444.3.peg.3306
   MetaNetX MNXR27660

28. 5-methyl-trans-hex-2-enoyl-ACPNAD+ oxidoreductase (A-specific) (EAR5M6x), EC 1.3.1.9
   5-methyl-trans-hex-2-enoyl-ACP + H+ + NADH → 5-methyl-hexanoyl-ACP + NAD+  (cytosol)
   Genes: 702444.3.peg.3316
   MetaNetX MNXR27713

29. 5-methyl-hexanoyl-ACPmalonyl-[acyl-carrier-protein] C-acyltransferase (decarboxylating) (3OAS5M6), EC 2.3.1.41
   5-methyl-hexanoyl-ACP + H+ + Malonyl-[acyl-carrier protein] → 7-methyl-3-oxo-octanoyl-ACP + acyl carrier protein + CO2  (cytosol)
   Genes: (702444.3.peg.1135 and 702444.3.peg.1144 and 702444.3.peg.3158) or (702444.3.peg.2824 and 702444.3.peg.3158)
   MetaNetX MNXR47562

30. 7-methyl-3-oxo-octanoyl-ACPNADP+ oxidoreductase (3OAR7M8), EC 1.1.1.100
   7-methyl-3-oxo-octanoyl-ACP + H+ + NADPH ⇌ 7-methyl-3-hydroxy-octanoyl-ACP + NADP+  (cytosol)
   Genes: (702444.3.peg.1944 and 702444.3.peg.505) or 702444.3.peg.4760
   MetaNetX MNXR27663

31. 7-methyl-3-hydroxy-octanoyl-ACP hydro-lyase (3HAD7M8), EC 4.2.1.59
   7-methyl-3-hydroxy-octanoyl-ACP → 7-methyl-trans-oct-2-enoyl-ACP + H2O  (cytosol)
   Genes: 702444.3.peg.3306
   MetaNetX MNXR27664

32. 7-methyl-trans-oct-2-enoyl-ACPNAD+ oxidoreductase (A-specific) (EAR7M8x), EC 1.3.1.9
   7-methyl-trans-oct-2-enoyl-ACP + H+ + NADH → 7-methyl-octanoyl-ACP + NAD+  (cytosol)
   Genes: 702444.3.peg.3316
   MetaNetX MNXR27714

33. 7-methyl-octanoyl-ACPmalonyl-[acyl-carrier-protein] C-acyltransferase (decarboxylating) (3OAS7M8), EC 2.3.1.41
   7-methyl-octanoyl-ACP + H+ + Malonyl-[acyl-carrier protein] → 9-methyl-3-oxo-decanoyl-ACP + acyl carrier protein + CO2  (cytosol)
   Genes: (702444.3.peg.1135 and 702444.3.peg.1144 and 702444.3.peg.3158) or (702444.3.peg.2824 and 702444.3.peg.3158)
   MetaNetX MNXR47563

34. 9-methyl-3-oxo-decanoyl-ACPNADP+ oxidoreductase (3OAR9M10), EC 1.1.1.100
   9-methyl-3-oxo-decanoyl-ACP + H+ + NADPH ⇌ 9-methyl-3-hydroxy-decanoyl-ACP + NADP+  (cytosol)
   Genes: (702444.3.peg.1944 and 702444.3.peg.505) or 702444.3.peg.4760
   MetaNetX MNXR27667

35. 9-methyl-3-hydroxy-decanoyl-ACP hydro-lyase (3HAD9M10), EC 4.2.1.59
   9-methyl-3-hydroxy-decanoyl-ACP → 9-methyl-trans-dec-2-enoyl-ACP + H2O  (cytosol)
   Genes: 702444.3.peg.3306
   MetaNetX MNXR27668

36. 9-methyl-trans-dec-2-enoyl-ACPNAD+ oxidoreductase (A-specific) (EAR9M10x), EC 1.3.1.9
   9-methyl-trans-dec-2-enoyl-ACP + H+ + NADH → 9-methyl-decanoyl-ACP + NAD+  (cytosol)
   Genes: 702444.3.peg.3316
   MetaNetX MNXR27715

37. 9-methyl-decanoyl-ACPmalonyl-[acyl-carrier-protein] C-acyltransferase (decarboxylating) (3OAS9M10), EC 2.3.1.41
   9-methyl-decanoyl-ACP + H+ + Malonyl-[acyl-carrier protein] → 11-methyl-3-oxo-dodecanoyl-ACP + acyl carrier protein + CO2  (cytosol)
   Genes: (702444.3.peg.1135 and 702444.3.peg.1144 and 702444.3.peg.3158) or (702444.3.peg.2824 and 702444.3.peg.3158)
   MetaNetX MNXR47564

38. 11-methyl-3-oxo-dodecanoyl-ACPNADP+ oxidoreductase (3OAR11M12), EC 1.1.1.100
   11-methyl-3-oxo-dodecanoyl-ACP + H+ + NADPH ⇌ 11-methyl-3-hydroxy-dodecanoyl-ACP + NADP+  (cytosol)
   Genes: (702444.3.peg.1944 and 702444.3.peg.505) or 702444.3.peg.4760
   MetaNetX MNXR27671

39. 11-methyl-3-hydroxy-dodecanoyl-ACP hydro-lyase (3HAD11M12), EC 4.2.1.59
   11-methyl-3-hydroxy-dodecanoyl-ACP → 11-methyl-trans-dodec-2-enoyl-ACP + H2O  (cytosol)
   Genes: 702444.3.peg.3306
   MetaNetX MNXR27672

40. 11-methyl-trans-dodec-2-enoyl-ACPNAD+ oxidoreductase (A-specific) (EAR11M12x), EC 1.3.1.9
   11-methyl-trans-dodec-2-enoyl-ACP + H+ + NADH → 11-methyl-dodecanoyl-ACP + NAD+  (cytosol)
   Genes: 702444.3.peg.3316
   MetaNetX MNXR27716

41. 11-methyl-dodecanoyl-ACPmalonyl-[acyl-carrier-protein] C-acyltransferase (decarboxylating) (3OAS11M12), EC 2.3.1.41
   11-methyl-dodecanoyl-ACP + H+ + Malonyl-[acyl-carrier protein] → 13-methyl-3-oxo-tetra-decanoyl-ACP + acyl carrier protein + CO2  (cytosol)
   Genes: (702444.3.peg.1135 and 702444.3.peg.1144 and 702444.3.peg.3158) or (702444.3.peg.2824 and 702444.3.peg.3158)
   MetaNetX MNXR47565

42. 13-methyl-3-oxo-tetra-decanoyl-ACPNADP+ oxidoreductase (3OAR13M14), EC 1.1.1.100
   13-methyl-3-oxo-tetra-decanoyl-ACP + H+ + NADPH ⇌ 13-methyl-3-hydroxy-tetra-decanoyl-ACP + NADP+  (cytosol)
   Genes: (702444.3.peg.1944 and 702444.3.peg.505) or 702444.3.peg.4760
   MetaNetX MNXR27675

43. 13-methyl-3-hydroxy-tetra-decanoyl-ACP hydro-lyase (3HAD13M14), EC 4.2.1.59
   13-methyl-3-hydroxy-tetra-decanoyl-ACP → 13-methyl-trans-tetra-dec-2-enoyl-ACP + H2O  (cytosol)
   Genes: 702444.3.peg.3306
   MetaNetX MNXR27676

44. 13-methyl-trans-tetra-dec-2-enoyl-ACPNAD+ oxidoreductase (A-specific) (EAR13M14x), EC 1.3.1.9
   13-methyl-trans-tetra-dec-2-enoyl-ACP + H+ + NADH → 13-methyl-tetra-decanoyl-ACP + NAD+  (cytosol)
   Genes: 702444.3.peg.3316
   MetaNetX MNXR27717

45. 13-methyl-tetra-decanoyl-ACPmalonyl-[acyl-carrier-protein] C-acyltransferase (decarboxylating) (3OAS13M14), EC 2.3.1.41
   13-methyl-tetra-decanoyl-ACP + H+ + Malonyl-[acyl-carrier protein] → 15-methyl-3-oxo-hexa-decanoyl-ACP + acyl carrier protein + CO2  (cytosol)
   Genes: (702444.3.peg.1135 and 702444.3.peg.1144 and 702444.3.peg.3158) or (702444.3.peg.2824 and 702444.3.peg.3158)
   MetaNetX MNXR47566

46. 15-methyl-3-oxo-hexa-decanoyl-ACPNADP+ oxidoreductase (3OAR15M16), EC 1.1.1.100
   15-methyl-3-oxo-hexa-decanoyl-ACP + H+ + NADPH ⇌ 15-methyl-3-hydroxy-hexa-decanoyl-ACP + NADP+  (cytosol)
   Genes: (702444.3.peg.1944 and 702444.3.peg.505) or 702444.3.peg.4760
   MetaNetX MNXR27679

47. 15-methyl-3-hydroxy-hexa-decanoyl-ACP hydro-lyase (3HAD15M16), EC 4.2.1.59
   15-methyl-3-hydroxy-hexa-decanoyl-ACP → 15-methyl-trans-hexa-dec-2-enoyl-ACP + H2O  (cytosol)
   Genes: 702444.3.peg.3306
   MetaNetX MNXR27680

48. 15-methyl-trans-hexa-dec-2-enoyl-ACPNAD+ oxidoreductase (A-specific) (EAR15M16x), EC 1.3.1.9
   15-methyl-trans-hexa-dec-2-enoyl-ACP + H+ + NADH → 15-methyl-hexa-decanoyl-ACP + NAD+  (cytosol)
   Genes: 702444.3.peg.3316
   MetaNetX MNXR27718

49. 4-methyl-3-oxo-hexanoyl-ACPmalonyl-[acyl-carrier-protein] C-acyltransferase (decarboxylating) (3OAS4M3O6), EC 2.3.1.41
   2-methylbutanoyl-ACP,2-methylbutyryl-ACP + H+ + Malonyl-[acyl-carrier protein] → 4-methyl-3-oxo-hexanoyl-ACP + acyl carrier protein + CO2  (cytosol)
   Genes: (702444.3.peg.1135 and 702444.3.peg.1144 and 702444.3.peg.3158) or (702444.3.peg.2824 and 702444.3.peg.3158)
   MetaNetX MNXR47554

50. 4-methyl-3-oxo-hexanoyl-ACPNADP+ oxidoreductase (3OAR4M6), EC 1.1.1.100
   4-methyl-3-oxo-hexanoyl-ACP + H+ + NADPH ⇌ 4-methyl-3-hydroxy-hexanoyl-ACP + NADP+  (cytosol)
   Genes: (702444.3.peg.1944 and 702444.3.peg.505) or 702444.3.peg.4760
   MetaNetX MNXR27634

51. 4-methyl-3-hydroxy-hexanoyl-ACP hydro-lyase (3HAD4M6), EC 4.2.1.59
   4-methyl-3-hydroxy-hexanoyl-ACP → 4-methyl-trans-hex-2-enoyl-ACP + H2O  (cytosol)
   Genes: 702444.3.peg.3306
   MetaNetX MNXR27635

52. 4-methyl-trans-hex-2-enoyl-ACPNAD+ oxidoreductase (A-specific) (EAR4M6x), EC 1.3.1.9
   4-methyl-trans-hex-2-enoyl-ACP + H+ + NADH → 4-methyl-hexanoyl-ACP + NAD+  (cytosol)
   Genes: 702444.3.peg.3316
   MetaNetX MNXR27707

53. 4-methyl-hexanoyl-ACPmalonyl-[acyl-carrier-protein] C-acyltransferase (decarboxylating) (3OAS4M6), EC 2.3.1.41
   4-methyl-hexanoyl-ACP + H+ + Malonyl-[acyl-carrier protein] → 6-methyl-3-oxo-octanoyl-ACP + acyl carrier protein + CO2  (cytosol)
   Genes: (702444.3.peg.1135 and 702444.3.peg.1144 and 702444.3.peg.3158) or (702444.3.peg.2824 and 702444.3.peg.3158)
   MetaNetX MNXR47555

54. 6-methyl-3-oxo-octanoyl-ACPNADP+ oxidoreductase (3OAR6M8), EC 1.1.1.100
   6-methyl-3-oxo-octanoyl-ACP + H+ + NADPH ⇌ 6-methyl-3-hydroxy-octanoyl-ACP + NADP+  (cytosol)
   Genes: (702444.3.peg.1944 and 702444.3.peg.505) or 702444.3.peg.4760
   MetaNetX MNXR27638

55. 6-methyl-3-hydroxy-octanoyl-ACP hydro-lyase (3HAD6M8), EC 4.2.1.59
   6-methyl-3-hydroxy-octanoyl-ACP → 6-methyl-trans-oct-2-enoyl-ACP + H2O  (cytosol)
   Genes: 702444.3.peg.3306
   MetaNetX MNXR27639

56. 6-methyl-trans-oct-2-enoyl-ACPNAD+ oxidoreductase (A-specific) (EAR6M8x), EC 1.3.1.9
   6-methyl-trans-oct-2-enoyl-ACP + H+ + NADH → 6-methyl-octanoyl-ACP + NAD+  (cytosol)
   Genes: 702444.3.peg.3316
   MetaNetX MNXR27708

57. 6-methyl-octanoyl-ACPmalonyl-[acyl-carrier-protein] C-acyltransferase (decarboxylating) (3OAS6M8), EC 2.3.1.41
   6-methyl-octanoyl-ACP + H+ + Malonyl-[acyl-carrier protein] → 8-methyl-3-oxo-decanoyl-ACP + acyl carrier protein + CO2  (cytosol)
   Genes: (702444.3.peg.1135 and 702444.3.peg.1144 and 702444.3.peg.3158) or (702444.3.peg.2824 and 702444.3.peg.3158)
   MetaNetX MNXR47556

58. 8-methyl-3-oxo-decanoyl-ACPNADP+ oxidoreductase (3OAR8M10), EC 1.1.1.100
   8-methyl-3-oxo-decanoyl-ACP + H+ + NADPH ⇌ 8-methyl-3-hydroxy-decanoyl-ACP + NADP+  (cytosol)
   Genes: (702444.3.peg.1944 and 702444.3.peg.505) or 702444.3.peg.4760
   MetaNetX MNXR27642

59. 8-methyl-3-hydroxy-decanoyl-ACP hydro-lyase (3HAD8M10), EC 4.2.1.59
   8-methyl-3-hydroxy-decanoyl-ACP → 8-methyl-trans-dec-2-enoyl-ACP + H2O  (cytosol)
   Genes: 702444.3.peg.3306
   MetaNetX MNXR27643

60. 8-methyl-trans-dec-2-enoyl-ACPNAD+ oxidoreductase (A-specific) (EAR8M10x), EC 1.3.1.9
   8-methyl-trans-dec-2-enoyl-ACP + H+ + NADH → 8-methyl-decanoyl-ACP + NAD+  (cytosol)
   Genes: 702444.3.peg.3316
   MetaNetX MNXR27709

61. 8-methyl-decanoyl-ACPmalonyl-[acyl-carrier-protein] C-acyltransferase (decarboxylating) (3OAS8M10), EC 2.3.1.41
   8-methyl-decanoyl-ACP + H+ + Malonyl-[acyl-carrier protein] → 10-methyl-3-oxo-dodecanoyl-ACP + acyl carrier protein + CO2  (cytosol)
   Genes: (702444.3.peg.1135 and 702444.3.peg.1144 and 702444.3.peg.3158) or (702444.3.peg.2824 and 702444.3.peg.3158)
   MetaNetX MNXR47557

62. 10-methyl-3-oxo-dodecanoyl-ACPNADP+ oxidoreductase (3OAR10M12), EC 1.1.1.100
   10-methyl-3-oxo-dodecanoyl-ACP + H+ + NADPH ⇌ 10-methyl-3-hydroxy-dodecanoyl-ACP + NADP+  (cytosol)
   Genes: (702444.3.peg.1944 and 702444.3.peg.505) or 702444.3.peg.4760
   MetaNetX MNXR27646

63. 10-methyl-3-hydroxy-dodecanoyl-ACP hydro-lyase (3HAD10M12), EC 4.2.1.59
   10-methyl-3-hydroxy-dodecanoyl-ACP → 10-methyl-trans-dodec-2-enoyl-ACP + H2O  (cytosol)
   Genes: 702444.3.peg.3306
   MetaNetX MNXR27647

64. 10-methyl-trans-dodec-2-enoyl-ACPNAD+ oxidoreductase (A-specific) (EAR10M12x), EC 1.3.1.9
   10-methyl-trans-dodec-2-enoyl-ACP + H+ + NADH → 10-methyl-dodecanoyl-ACP + NAD+  (cytosol)
   Genes: 702444.3.peg.3316
   MetaNetX MNXR27710

65. 10-methyl-dodecanoyl-ACPmalonyl-[acyl-carrier-protein] C-acyltransferase (decarboxylating) (3OAS10M12), EC 2.3.1.41
   10-methyl-dodecanoyl-ACP + H+ + Malonyl-[acyl-carrier protein] → 12-methyl-3-oxo-tetra-decanoyl-ACP + acyl carrier protein + CO2  (cytosol)
   Genes: (702444.3.peg.1135 and 702444.3.peg.1144 and 702444.3.peg.3158) or (702444.3.peg.2824 and 702444.3.peg.3158)
   MetaNetX MNXR47558

66. 12-methyl-3-oxo-tetra-decanoyl-ACPNADP+ oxidoreductase (3OAR12M14), EC 1.1.1.100
   12-methyl-3-oxo-tetra-decanoyl-ACP + H+ + NADPH ⇌ 12-methyl-3-hydroxy-tetra-decanoyl-ACP + NADP+  (cytosol)
   Genes: (702444.3.peg.1944 and 702444.3.peg.505) or 702444.3.peg.4760
   MetaNetX MNXR27650

67. 12-methyl-3-hydroxy-tetra-decanoyl-ACP hydro-lyase (3HAD12M14), EC 4.2.1.59
   12-methyl-3-hydroxy-tetra-decanoyl-ACP → 12-methyl-trans-tetra-dec-2-enoyl-ACP + H2O  (cytosol)
   Genes: 702444.3.peg.3306
   MetaNetX MNXR27651

68. 12-methyl-trans-tetra-dec-2-enoyl-ACPNAD+ oxidoreductase (A-specific) (EAR12M14x), EC 1.3.1.9
   12-methyl-trans-tetra-dec-2-enoyl-ACP + H+ + NADH → 12-methyl-tetra-decanoyl-ACP + NAD+  (cytosol)
   Genes: 702444.3.peg.3316
   MetaNetX MNXR27711

69. 12-methyl-tetra-decanoyl-ACPmalonyl-[acyl-carrier-protein] C-acyltransferase (decarboxylating) (3OAS12M14), EC 2.3.1.41
   12-methyl-tetra-decanoyl-ACP + H+ + Malonyl-[acyl-carrier protein] → 14-methyl-3-oxo-hexa-decanoyl-ACP + acyl carrier protein + CO2  (cytosol)
   Genes: (702444.3.peg.1135 and 702444.3.peg.1144 and 702444.3.peg.3158) or (702444.3.peg.2824 and 702444.3.peg.3158)
   MetaNetX MNXR47559

70. 14-methyl-3-oxo-hexa-decanoyl-ACPNADP+ oxidoreductase (3OAR14M16), EC 1.1.1.100
   14-methyl-3-oxo-hexa-decanoyl-ACP + H+ + NADPH ⇌ 14-methyl-3-hydroxy-hexa-decanoyl-ACP + NADP+  (cytosol)
   Genes: (702444.3.peg.1944 and 702444.3.peg.505) or 702444.3.peg.4760
   MetaNetX MNXR27654

71. 14-methyl-3-hydroxy-hexa-decanoyl-ACP hydro-lyase (3HAD14M16), EC 4.2.1.59
   14-methyl-3-hydroxy-hexa-decanoyl-ACP → 14-methyl-trans-hexa-dec-2-enoyl-ACP + H2O  (cytosol)
   Genes: 702444.3.peg.3306
   MetaNetX MNXR27655

72. 14-methyl-trans-hexa-dec-2-enoyl-ACPNAD+ oxidoreductase (A-specific) (EAR14M16x), EC 1.3.1.9
   14-methyl-trans-hexa-dec-2-enoyl-ACP + H+ + NADH → 14-methyl-hexa-decanoyl-ACP + NAD+  (cytosol)
   Genes: 702444.3.peg.3316
   MetaNetX MNXR27712

73. fatty-acid--CoA ligase (tetradecanoate) (FACOAL140)
   ATP + CoA + tetradecanoate (n-C14:0) ⇌ AMP + Diphosphate + Tetradecanoyl-CoA (n-C14:0CoA)  (cytosol)
   Genes: (702444.3.peg.1499 and 702444.3.peg.4005 and 702444.3.peg.4478) or 702444.3.peg.3908 or 702444.3.peg.4878
   MetaNetX MNXR99145

74. C160 Fatty Acid Activation (FACOAL160i), EC 6.2.1.3
   ATP + CoA + Hexadecanoate (n-C16:0) → AMP + Palmitoyl-CoA (n-C16:0CoA) + Diphosphate  (cytosol)
   Genes: (702444.3.peg.1499 and 702444.3.peg.4005 and 702444.3.peg.4478) or 702444.3.peg.3908 or 702444.3.peg.4878

75. Fatty-Acid- Coenzyme A Ligase (Hexadecenoate) (FACOAL161)
   ATP + CoA + Hexadecenoate (n-C16:1) ⇌ AMP + Hexadecenoyl-CoA (n-C16:1CoA) + Diphosphate  (cytosol)
   Genes: (702444.3.peg.1499 and 702444.3.peg.4005 and 702444.3.peg.4478) or 702444.3.peg.3908 or 702444.3.peg.4878
   MetaNetX MNXR99156

76. C180 Fatty Acid Activation (FACOAL180i), EC 6.2.1.3
   ATP + CoA + octadecanoate (n-C18:0) → AMP + Diphosphate + Stearoyl-CoA (n-C18:0CoA)  (cytosol)
   Genes: (702444.3.peg.1499 and 702444.3.peg.4005 and 702444.3.peg.4478) or 702444.3.peg.3908 or 702444.3.peg.4878

77. C181 Fatty Acid Activation (FACOAL181i), EC 6.2.1.3
   ATP + CoA + octadecenoate (n-C18:1) → AMP + Octadecenoyl-CoA (n-C18:1CoA) + Diphosphate  (cytosol)
   Genes: (702444.3.peg.1499 and 702444.3.peg.4005 and 702444.3.peg.4478) or 702444.3.peg.3908 or 702444.3.peg.4878

78. fatty-acid--CoA ligase (ANTEISO15) (FACOALAI15), EC 6.2.1.3
   ATP + CoA + Fatty acid (Anteiso-C15:0) ⇌ fa4coa,Anteiso-C15:0 CoA Anteisopentadecanoyl-CoA + AMP + Diphosphate  (cytosol)
   Genes: (702444.3.peg.1499 and 702444.3.peg.4005 and 702444.3.peg.4478) or 702444.3.peg.3908 or 702444.3.peg.4878
   MetaNetX MNXR27602

79. fatty-acid--CoA ligase (ANTEISO17) (FACOALAI17), EC 6.2.1.3
   ATP + CoA + Fatty acid (Anteiso-C17:0) ⇌ fa12coa,Anteiso-C17:0 CoA Anteisoheptadecanoyl-CoA + AMP + Diphosphate  (cytosol)
   Genes: (702444.3.peg.1499 and 702444.3.peg.4005 and 702444.3.peg.4478) or 702444.3.peg.3908 or 702444.3.peg.4878
   MetaNetX MNXR27605

80. fatty-acid--CoA ligase (ISO14) (FACOALI14), EC 6.2.1.3
   ATP + CoA + Fatty acid (Iso-C14:0) ⇌ AMP + fa1coa,Iso-C14:0 CoA Isotetradecanoyl-CoA + Diphosphate  (cytosol)
   Genes: (702444.3.peg.1499 and 702444.3.peg.4005 and 702444.3.peg.4478) or 702444.3.peg.3908 or 702444.3.peg.4878
   MetaNetX MNXR27601

81. fatty-acid--CoA ligase (ISO15) (FACOALI15), EC 6.2.1.3
   ATP + CoA + Fatty acid (Iso-C15:0) ⇌ AMP + fa3coa,Iso-C15:0 CoA Isopentadecanoyl-CoA + Diphosphate  (cytosol)
   Genes: (702444.3.peg.1499 and 702444.3.peg.4005 and 702444.3.peg.4478) or 702444.3.peg.3908 or 702444.3.peg.4878
   MetaNetX MNXR27603

82. fatty-acid--CoA ligase (ISO16) (FACOALI16), EC 6.2.1.3
   ATP + CoA + Fatty acid (iso-C16:0) ⇌ AMP + fa6coa,Iso-C16:0 CoA Isohexadecanoyl-CoA + Diphosphate  (cytosol)
   Genes: (702444.3.peg.1499 and 702444.3.peg.4005 and 702444.3.peg.4478) or 702444.3.peg.3908 or 702444.3.peg.4878
   MetaNetX MNXR27604

83. fatty-acid--CoA ligase (ISO17) (FACOALI17), EC 6.2.1.3
   ATP + CoA + Fatty acid (Iso-C17:0) ⇌ AMP + fa11coa, Iso-C17:0 CoA Isoheptadecanoyl-CoA + Diphosphate  (cytosol)
   Genes: (702444.3.peg.1499 and 702444.3.peg.4005 and 702444.3.peg.4478) or 702444.3.peg.3908 or 702444.3.peg.4878
   MetaNetX MNXR27606

84. beta-ketoacyl-ACP synthase (KAS14), EC 2.3.1.41
   Acetyl-ACP + H+ + Malonyl-[acyl-carrier protein] → acyl carrier protein + Acetoacetyl-ACP + CO2  (cytosol)
   Genes: (702444.3.peg.1135 and 702444.3.peg.1144 and 702444.3.peg.3158) or (702444.3.peg.2824 and 702444.3.peg.3158)
   MetaNetX MNXR83172

85. 3-oxoacyl-[acyl-carrier-protein] reductase (n-C4:0) (3OAR40), EC 1.1.1.100
   Acetoacetyl-ACP + H+ + NADPH ⇌ (3R)-3-Hydroxyacyl-[acyl-carrier protein] + NADP+  (cytosol)
   Genes: (702444.3.peg.1944 and 702444.3.peg.505) or 702444.3.peg.4760
   MetaNetX MNXR74285

86. 3-hydroxyacyl-[acyl-carrier-protein] dehydratase (n-C4:0) (3HAD40), EC 4.2.1.59
   (3R)-3-Hydroxyacyl-[acyl-carrier protein] → But-2-enoyl-[acyl-carrier protein] + H2O  (cytosol)
   Genes: 702444.3.peg.3306
   MetaNetX MNXR71008

87. enoyl-[acyl-carrier-protein] reductase (NADH) (n-C4:0) (EAR40x), EC 1.3.1.9
   But-2-enoyl-[acyl-carrier protein] + H+ + NADH → Butyryl-ACP (n-C4:0ACP) + NAD+  (cytosol)
   Genes: 702444.3.peg.3316

88. 3-oxoacyl-[acyl-carrier-protein] synthase (n-C6:0) (3OAS60), EC 2.3.1.41
   Butyryl-ACP (n-C4:0ACP) + H+ + Malonyl-[acyl-carrier protein] → 3-Oxohexanoyl-[acyl-carrier protein] + acyl carrier protein + CO2  (cytosol)
   Genes: (702444.3.peg.1135 and 702444.3.peg.1144 and 702444.3.peg.3158) or (702444.3.peg.2824 and 702444.3.peg.3158)
   MetaNetX MNXR81385

89. 3-oxoacyl-[acyl-carrier-protein] reductase (n-C6:0) (3OAR60), EC 1.1.1.100
   3-Oxohexanoyl-[acyl-carrier protein] + H+ + NADPH ⇌ (R)-3-Hydroxyhexanoyl-[acyl-carrier protein] + NADP+  (cytosol)
   Genes: (702444.3.peg.1944 and 702444.3.peg.505) or 702444.3.peg.4760
   MetaNetX MNXR68190

90. 3-hydroxyacyl-[acyl-carrier-protein] dehydratase (n-C6:0) (3HAD60), EC 4.2.1.59
   (R)-3-Hydroxyhexanoyl-[acyl-carrier protein] → H2O + trans-Hex-2-enoyl-[acyl-carrier protein]  (cytosol)
   Genes: 702444.3.peg.3306
   MetaNetX MNXR68177

91. enoyl-[acyl-carrier-protein] reductase (NADH) (n-C6:0) (EAR60x), EC 1.3.1.9
   H+ + NADH + trans-Hex-2-enoyl-[acyl-carrier protein] → Hexanoyl-ACP (n-C6:0ACP) + NAD+  (cytosol)
   Genes: 702444.3.peg.3316
   MetaNetX MNXR68780

92. 3-oxoacyl-[acyl-carrier-protein] synthase (n-C8:0) (3OAS80), EC 2.3.1.41
   H+ + Hexanoyl-ACP (n-C6:0ACP) + Malonyl-[acyl-carrier protein] → 3-Oxooctanoyl-[acyl-carrier protein] + acyl carrier protein + CO2  (cytosol)
   Genes: (702444.3.peg.1135 and 702444.3.peg.1144 and 702444.3.peg.3158) or (702444.3.peg.2824 and 702444.3.peg.3158)
   MetaNetX MNXR81386

93. 3-oxoacyl-[acyl-carrier-protein] reductase (n-C8:0) (3OAR80), EC 1.1.1.100
   3-Oxooctanoyl-[acyl-carrier protein] + H+ + NADPH ⇌ (R)-3-Hydroxyoctanoyl-[acyl-carrier protein] + NADP+  (cytosol)
   Genes: (702444.3.peg.1944 and 702444.3.peg.505) or 702444.3.peg.4760
   MetaNetX MNXR68191

94. 3-hydroxyacyl-[acyl-carrier-protein] dehydratase (n-C8:0) (3HAD80), EC 4.2.1.59
   (R)-3-Hydroxyoctanoyl-[acyl-carrier protein] → H2O + trans-Oct-2-enoyl-[acyl-carrier protein]  (cytosol)
   Genes: 702444.3.peg.3306
   MetaNetX MNXR68178

95. enoyl-[acyl-carrier-protein] reductase (NADH) (n-C8:0) (EAR80x), EC 1.3.1.9
   H+ + NADH + trans-Oct-2-enoyl-[acyl-carrier protein] → NAD+ + Octanoyl-ACP (n-C8:0ACP)  (cytosol)
   Genes: 702444.3.peg.3316
   MetaNetX MNXR68782

96. 3-oxoacyl-[acyl-carrier-protein] synthase (n-C10:0) (3OAS100), EC 2.3.1.41
   H+ + Malonyl-[acyl-carrier protein] + Octanoyl-ACP (n-C8:0ACP) → 3-Oxodecanoyl-[acyl-carrier protein] + acyl carrier protein + CO2  (cytosol)
   Genes: (702444.3.peg.1135 and 702444.3.peg.1144 and 702444.3.peg.3158) or (702444.3.peg.2824 and 702444.3.peg.3158)
   MetaNetX MNXR81380

97. 3-oxoacyl-[acyl-carrier-protein] reductase (n-C10:0) (3OAR100), EC 1.1.1.100
   3-Oxodecanoyl-[acyl-carrier protein] + H+ + NADPH ⇌ (R)-3-Hydroxydecanoyl-[acyl-carrier protein] + NADP+  (cytosol)
   Genes: (702444.3.peg.1944 and 702444.3.peg.505) or 702444.3.peg.4760
   MetaNetX MNXR68183

98. 3-hydroxyacyl-[acyl-carrier-protein] dehydratase (n-C10:0) (3HAD100), EC 4.2.1.59
   (R)-3-Hydroxydecanoyl-[acyl-carrier protein] → H2O + trans-Dec-2-enoyl-[acyl-carrier protein]  (cytosol)
   Genes: 702444.3.peg.3306
   MetaNetX MNXR68167

99. enoyl-[acyl-carrier-protein] reductase (NADH) (n-C10:0) (EAR100x), EC 1.3.1.9
   H+ + NADH + trans-Dec-2-enoyl-[acyl-carrier protein] → Decanoyl-ACP (n-C10:0ACP) + NAD+  (cytosol)
   Genes: 702444.3.peg.3316
   MetaNetX MNXR68768

100. 3-oxoacyl-[acyl-carrier-protein] synthase (n-C12:0) (3OAS120), EC 2.3.1.41
   Decanoyl-ACP (n-C10:0ACP) + H+ + Malonyl-[acyl-carrier protein] → 3-Oxododecanoyl-[acyl-carrier protein] + acyl carrier protein + CO2  (cytosol)
   Genes: (702444.3.peg.1135 and 702444.3.peg.1144 and 702444.3.peg.3158) or (702444.3.peg.2824 and 702444.3.peg.3158)
   MetaNetX MNXR81381

101. 3-oxoacyl-[acyl-carrier-protein] reductase (n-C12:0) (3OAR120), EC 1.1.1.100
   3-Oxododecanoyl-[acyl-carrier protein] + H+ + NADPH ⇌ (R)-3-Hydroxydodecanoyl-[acyl-carrier protein] + NADP+  (cytosol)
   Genes: (702444.3.peg.1944 and 702444.3.peg.505) or 702444.3.peg.4760
   MetaNetX MNXR68184

102. 3-hydroxyacyl-[acyl-carrier-protein] dehydratase (n-C12:0) (3HAD120), EC 4.2.1.59
   (R)-3-Hydroxydodecanoyl-[acyl-carrier protein] → H2O + trans-Dodec-2-enoyl-[acyl-carrier protein]  (cytosol)
   Genes: 702444.3.peg.3306
   MetaNetX MNXR68168

103. enoyl-[acyl-carrier-protein] reductase (NADH) (n-C12:0) (EAR120x), EC 1.3.1.9
   H+ + NADH + trans-Dodec-2-enoyl-[acyl-carrier protein] → Dodecanoyl-ACP (n-C12:0ACP) + NAD+  (cytosol)
   Genes: 702444.3.peg.3316
   MetaNetX MNXR68770

104. 3-oxoacyl-[acyl-carrier-protein] synthase (n-C14:0) (3OAS140), EC 2.3.1.41
   Dodecanoyl-ACP (n-C12:0ACP) + H+ + Malonyl-[acyl-carrier protein] → 3-Oxotetradecanoyl-[acyl-carrier protein] + acyl carrier protein + CO2  (cytosol)
   Genes: (702444.3.peg.1135 and 702444.3.peg.1144 and 702444.3.peg.3158) or (702444.3.peg.2824 and 702444.3.peg.3158)
   MetaNetX MNXR81382

105. 3-oxoacyl-[acyl-carrier-protein] reductase (n-C14:0) (3OAR140), EC 1.1.1.100
   3-Oxotetradecanoyl-[acyl-carrier protein] + H+ + NADPH ⇌ (R)-3-Hydroxytetradecanoyl-[acyl-carrier protein] + NADP+  (cytosol)
   Genes: (702444.3.peg.1944 and 702444.3.peg.505) or 702444.3.peg.4760
   MetaNetX MNXR68185

106. 3-hydroxyacyl-[acyl-carrier-protein] dehydratase (n-C14:0) (3HAD140), EC 4.2.1.59
   (R)-3-Hydroxytetradecanoyl-[acyl-carrier protein] → H2O + trans-Tetradec-2-enoyl-[acyl-carrier protein]  (cytosol)
   Genes: 702444.3.peg.3306
   MetaNetX MNXR68170

107. enoyl-[acyl-carrier-protein] reductase (NADH) (n-C14:0) (EAR140x), EC 1.3.1.9
   H+ + NADH + trans-Tetradec-2-enoyl-[acyl-carrier protein] → Myristoyl-ACP (n-C14:0ACP) + NAD+  (cytosol)
   Genes: 702444.3.peg.3316
   MetaNetX MNXR68773

108. 3-oxoacyl-[acyl-carrier-protein] synthase (n-C16:0) (3OAS160), EC 2.3.1.41
   H+ + Malonyl-[acyl-carrier protein] + Myristoyl-ACP (n-C14:0ACP) → 3-Oxohexadecanoyl-[acyl-carrier protein] + acyl carrier protein + CO2  (cytosol)
   Genes: (702444.3.peg.1135 and 702444.3.peg.1144 and 702444.3.peg.3158) or (702444.3.peg.2824 and 702444.3.peg.3158)
   MetaNetX MNXR81383

109. 3-oxoacyl-[acyl-carrier-protein] reductase (n-C16:0) (3OAR160), EC 1.1.1.100
   3-Oxohexadecanoyl-[acyl-carrier protein] + H+ + NADPH ⇌ R-3-hydroxypalmitoyl-[acyl-carrier protein] + NADP+  (cytosol)
   Genes: (702444.3.peg.1944 and 702444.3.peg.505) or 702444.3.peg.4760
   MetaNetX MNXR68186

110. 3-hydroxyacyl-[acyl-carrier-protein] dehydratase (n-C16:0) (3HAD160), EC 4.2.1.59
   R-3-hydroxypalmitoyl-[acyl-carrier protein] → H2O + trans-Hexadec-2-enoyl-[acyl-carrier protein]  (cytosol)
   Genes: 702444.3.peg.3306
   MetaNetX MNXR68172

111. enoyl-[acyl-carrier-protein] reductase (NADH) (n-C16:0) (EAR160x), EC 1.3.1.9
   H+ + NADH + trans-Hexadec-2-enoyl-[acyl-carrier protein] → NAD+ + Palmitoyl-ACP (n-C16:0ACP)  (cytosol)
   Genes: 702444.3.peg.3316
   MetaNetX MNXR74372

112. 3-oxoacyl-[acyl-carrier-protein] synthase (n-C18:0) (3OAS180), EC 2.3.1.41
   H+ + Malonyl-[acyl-carrier protein] + Palmitoyl-ACP (n-C16:0ACP) → 3-Oxooctadecanoyl-[acyl-carrier protein] + acyl carrier protein + CO2  (cytosol)
   Genes: (702444.3.peg.1135 and 702444.3.peg.1144 and 702444.3.peg.3158) or (702444.3.peg.2824 and 702444.3.peg.3158)
   MetaNetX MNXR79893

113. 3-oxoacyl-[acyl-carrier-protein] reductase (n-C18:0) (3OAR180), EC 1.1.1.100
   3-Oxooctadecanoyl-[acyl-carrier protein] + H+ + NADPH ⇌ (R)-3-Hydroxyoctadecanoyl-[acyl-carrier protein] + NADP+  (cytosol)
   Genes: (702444.3.peg.1944 and 702444.3.peg.505) or 702444.3.peg.4760
   MetaNetX MNXR27735

114. 3-hydroxyacyl-[acyl-carrier-protein] dehydratase (n-C18:0) (3HAD180), EC 4.2.1.59
   (R)-3-Hydroxyoctadecanoyl-[acyl-carrier protein] → H2O + trans-octadec-2-enoyl-[acyl-carrier protein]  (cytosol)
   Genes: 702444.3.peg.3306
   MetaNetX MNXR27736

115. enoyl-[acyl-carrier-protein] reductase (NADH) (n-C18:0) (EAR180x), EC 1.3.1.9
   H+ + NADH + trans-octadec-2-enoyl-[acyl-carrier protein] → NAD+ + Octadecanoyl-ACP (n-C18:0ACP)  (cytosol)
   Genes: 702444.3.peg.3316
   MetaNetX MNXR27738

Genes: 702444.3.peg.3306, 702444.3.peg.1944, 702444.3.peg.505, 702444.3.peg.4760, 702444.3.peg.1135, 702444.3.peg.1144, 702444.3.peg.3158, 702444.3.peg.2824, 702444.3.peg.3316, 702444.3.peg.1499, 702444.3.peg.4005, 702444.3.peg.4478, 702444.3.peg.3908, 702444.3.peg.4878